Threonine and Lysine Metabolism in an organism or community that the file does not name
Subsystem of iEcDH1_1363 (pascalaldo/bigg_models_data), a genome-scale metabolic model of an organism or community that the file does not name. It holds 19 reactions and 19 genes.

1. aspartate kinase, EC 2.7.2.4
   L-Aspartate + ATP ⇌ 4-Phospho-L-aspartate + ADP  (cytosol)
   Genes: EcDH1_3594 or EcDH1_4045 or EcDH1_3973

2. aspartate-semialdehyde dehydrogenase, EC 1.2.1.11
   NADP+ + Phosphate + L-Aspartate 4-semialdehyde ⇌ NADPH + 4-Phospho-L-aspartate + H+  (cytosol)
   Genes: EcDH1_0281

3. L-allo-threonine dehydrogenase, EC 1.1.1.381
   NADP+ + L-Allo-threonine ⇌ NADPH + H+ + L-2-Amino-3-oxobutanoate  (cytosol)
   Genes: EcDH1_2106

4. L-2-amino-3-oxobutanoate decarboxylation (spontaneous), EC 1.1.1.381
   H+ + L-2-Amino-3-oxobutanoate → CO2 + Aminoacetone  (cytosol)
   Genes: none (spontaneous)

5. aminopropanol dehydrogenase reversible, EC 1.1.1.75, 2.3.1.37
   NADH + Aminoacetone + H+ ⇌ 1-Aminopropan-2-ol + NAD+  (cytosol)
   Genes: EcDH1_4040

6. homoserine dehydrogenase (NADPH), EC 1.1.1.3
   NADP+ + L-Homoserine ⇌ L-Aspartate 4-semialdehyde + NADPH + H+  (cytosol)
   Genes: EcDH1_4045 or EcDH1_3594

7. dihydrodipicolinate synthase
   Pyruvate + L-Aspartate 4-semialdehyde → H+ + 2 H2O + 2,3-Dihydrodipicolinate  (cytosol)
   Genes: EcDH1_1191

8. dihydrodipicolinate reductase (NADPH), EC 1.3.1.26
   NADPH + 2,3-Dihydrodipicolinate + H+ → NADP+ + 2,3,4,5-Tetrahydrodipicolinate  (cytosol)
   Genes: EcDH1_3568

9. tetrahydrodipicolinate succinylase, EC 2.3.1.117
   H2O + 2,3,4,5-Tetrahydrodipicolinate + Succinyl-CoA → CoA + N-Succinyl-2-L-amino-6-oxoheptanedioate  (cytosol)
   Genes: EcDH1_3437

10. succinyldiaminopimelate transaminase, EC 2.6.1.17
   N-Succinyl-LL-2,6-diaminoheptanedioate + 2-Oxoglutarate ⇌ L-Glutamate + N-Succinyl-2-L-amino-6-oxoheptanedioate  (cytosol)
   Genes: EcDH1_0353

11. homoserine kinase, EC 2.7.1.39
   L-Homoserine + ATP → O-Phospho-L-homoserine + H+ + ADP  (cytosol)
   Genes: EcDH1_3593

12. threonine synthase, EC 4.2.3.1
   O-Phospho-L-homoserine + H2O → Phosphate + L-Threonine  (cytosol)
   Genes: EcDH1_3592

13. Threonine aldolase
   L-Threonine → Acetaldehyde + Glycine  (cytosol)
   Genes: EcDH1_1117 or EcDH1_2772

14. phospho-L-threonine phosphatase (periplasmic), EC 3.1.3
   L-Threonine O-3-phosphate + H2O → Phosphate + L-Threonine  (periplasm)
   Genes: EcDH1_3937

15. succinyl-diaminopimelate desuccinylase, EC 3.5.1.18
   N-Succinyl-LL-2,6-diaminoheptanedioate + H2O → Succinate + LL-2,6-Diaminoheptanedioate  (cytosol)
   Genes: EcDH1_1198

16. diaminopimelate epimerase, EC 5.1.1.7
   LL-2,6-Diaminoheptanedioate ⇌ meso-2,6-Diaminoheptanedioate  (cytosol)
   Genes: EcDH1_4170

17. diaminopimelate decarboxylase, EC 4.1.1.20
   meso-2,6-Diaminoheptanedioate + H+ → L-Lysine + CO2  (cytosol)
   Genes: EcDH1_0852

18. lysine decarboxylase, EC 4.1.1.18
   H+ + L-Lysine → CO2 + 1,5-Diaminopentane  (cytosol)
   Genes: EcDH1_3417

19. L-allo-Threonine Aldolase
   L-Allo-threonine → Acetaldehyde + Glycine  (cytosol)
   Genes: EcDH1_1117 or EcDH1_2772